cis-vaccenate biosynthesis in an organism or community that the file does not name
Subsystem of GCA_002959915.1 (dienerlab/2026_strain_course), a genome-scale metabolic model of an organism or community that the file does not name. It holds 66 reactions and 7 genes.

1. Dodecanoyl-[acyl-carrier protein]:malonyl-CoA C-acyltransferase(decarboxylating, oxoacyl- and enoyl-reducing), EC 1.3.1.9
   H+ + NADH + (2E)-Dodecenoyl-[acp] -> NAD + Dodecanoyl-ACP  (cytosol)
   Genes: PPDE01000008_1_87 or PPDE01000008_1_94
   KEGG R04724; MetaNetX MNXR109080

2. dodecanoyl-[acyl-carrier-protein]:malonyl-[acyl-carrier-protein] C-acyltransferase (decarboxylating), EC 2.3.1.179, 2.3.1.41
   H+ + Dodecanoyl-ACP + Malonyl-acyl-carrierprotein- -> CO2 + 3-oxotetradecanoyl-acp + ACP  (cytosol)
   Genes: PPDE01000008_1_93 or PPDE01000008_1_99
   KEGG R04726; MetaNetX MNXR109082

3. (3R)-3-Hydroxytetradecanoyl-[acyl-carrier-protein]:NADP+ oxidoreductase, EC 1.1.1.100
   NADP + HMA <-> H+ + NADPH + 3-oxotetradecanoyl-acp  (cytosol)
   Genes: PPDE01000008_1_96
   KEGG R04566; MetaNetX MNXR94944

4. Dodecanoyl-[acyl-carrier-protein] hydrolase, EC 3.1.2.21
   H2O + Dodecanoyl-ACP -> H+ + ACP + ddca  (cytosol)
   Genes: PPDE01000009_1_26 or PPDE01000011_1_29
   KEGG R04014; MetaNetX MNXR108591

5. (3R)-3-Hydroxybutanoyl-[acyl-carrier-protein] hydro-lyase, EC 4.2.1.59
   (R)-3-Hydroxybutanoyl-[acyl-carrier protein] -> H2O + But-2-enoyl-[acyl-carrier protein]  (cytosol)
   KEGG R04428; MetaNetX MNXR94886

6. Butyryl-[acyl-carrier protein]:malonyl-CoA C-acyltransferase(decarboxylating, oxoacyl- and enoyl-reducing), EC 1.3.1.9
   H+ + NADH + But-2-enoyl-[acyl-carrier protein] -> NAD + Butyryl-ACP  (cytosol)
   Genes: PPDE01000008_1_87 or PPDE01000008_1_94
   KEGG R04429; MetaNetX MNXR108883

7. butyryl-[acyl-carrier protein]:malonyl-[acyl-carrier-protein] C-acyltransferase (decarboxylating), EC 2.3.1.179, 2.3.1.41
   H+ + Butyryl-ACP + Malonyl-acyl-carrierprotein- -> CO2 + 3-Oxohexanoyl-[acp] + ACP  (cytosol)
   Genes: PPDE01000008_1_93 or PPDE01000008_1_99
   KEGG R04952; MetaNetX MNXR109245

8. (3R)-3-Hydroxyhexanoyl-[acyl-carrier-protein]:NADP+ oxidoreductase, EC 1.1.1.100
   NADP + D-3-Hydroxyhexanoyl-[acp] <-> H+ + NADPH + 3-Oxohexanoyl-[acp]  (cytosol)
   Genes: PPDE01000008_1_96
   KEGG R04953; MetaNetX MNXR94952

9. 3-hydroxyacyl-[acyl-carrier-protein] dehydratase (n-C4:0), EC 4.2.1.59
   (R)-3-Hydroxyacyl-[acyl-carrier protein] <-> H2O + But-2-enoyl-[acyl-carrier protein]  (cytosol)

10. (3R)-3-Hydroxybutanoyl-[acyl-carrier-protein] hydro-lyase, EC 4.2.1.59
   D-3-Hydroxyhexanoyl-[acp] <-> H2O + (2E)-Hexenoyl-[acp]  (cytosol)
   KEGG R04954; MetaNetX MNXR94887

11. Hexanoyl-[acyl-carrier protein]:malonyl-CoA C-acyltransferase(decarboxylating, oxoacyl- and enoyl-reducing), EC 1.3.1.9
   H+ + NADH + (2E)-Hexenoyl-[acp] -> NAD + Hexanoyl-ACP  (cytosol)
   Genes: PPDE01000008_1_87 or PPDE01000008_1_94
   KEGG R04955; MetaNetX MNXR109246

12. hexanoyl-[acyl-carrier protein]:malonyl-[acyl-carrier-protein] C-acyltransferase (decarboxylating), EC 2.3.1.179, 2.3.1.41
   H+ + Hexanoyl-ACP + Malonyl-acyl-carrierprotein- -> CO2 + 3-oxooctanoyl-acp + ACP  (cytosol)
   Genes: PPDE01000008_1_93 or PPDE01000008_1_99
   KEGG R04957; MetaNetX MNXR109248

13. (3R)-3-Hydroxyoctanoyl-[acyl-carrier-protein]:NADP+ oxidoreductase, EC 1.1.1.100
   NADP + (R)-3-Hydroxyoctanoyl-[acyl-carrier protein] <-> H+ + NADPH + 3-oxooctanoyl-acp  (cytosol)
   Genes: PPDE01000008_1_96
   KEGG R04536; MetaNetX MNXR94953

14. (3R)-3-Hydroxypalmitoyl-[acyl-carrier-protein] hydro-lyase, EC 4.2.1.59
   R-3-hydroxypalmitoyl-acyl-carrierprotein- <-> H2O + (2E)-Hexadecenoyl-[acp]  (cytosol)
   KEGG R04544; MetaNetX MNXR94881

15. Hexadecanoyl-[acyl-carrier protein]:malonyl-CoA C-acyltransferase(decarboxylating, oxoacyl- and enoyl-reducing), EC 1.3.1.9
   H+ + NADH + (2E)-Hexadecenoyl-[acp] -> NAD + hexadecanoyl-acp  (cytosol)
   Genes: PPDE01000008_1_87 or PPDE01000008_1_94
   KEGG R04969; MetaNetX MNXR109258

16. trans hexadecenoyl-[acp] reductase, EC 1.3.1.9
   H+ + NADH + (2E)-Hexadecenoyl-[acp] -> NAD + Palmitoyl-ACP  (cytosol)
   Genes: PPDE01000008_1_87 or PPDE01000008_1_94

17. (3R)-3-Hydroxybutanoyl-[acyl-carrier-protein] hydro-lyase, EC 4.2.1.59
   (R)-3-Hydroxyoctanoyl-[acyl-carrier protein] -> H2O + (2E)-Octenoyl-[acp]  (cytosol)
   KEGG R04537; MetaNetX MNXR94888

18. Octanoyl-[acyl-carrier protein]:malonyl-CoA C-acyltransferase(decarboxylating, oxoacyl- and enoyl-reducing), EC 1.3.1.9
   H+ + NADH + (2E)-Octenoyl-[acp] -> NAD + Octanoyl-ACP  (cytosol)
   Genes: PPDE01000008_1_87 or PPDE01000008_1_94
   KEGG R04958; MetaNetX MNXR109249

19. Octanoyl-[acyl-carrier protein]:malonyl-[acyl-carrier-protein] C-acyltransferase (decarboxylating), EC 2.3.1.179, 2.3.1.41
   H+ + Octanoyl-ACP + Malonyl-acyl-carrierprotein- -> CO2 + 3-oxodecanoyl-acp + ACP  (cytosol)
   Genes: PPDE01000008_1_93 or PPDE01000008_1_99
   KEGG R04960; MetaNetX MNXR109251

20. (3R)-3-Hydroxydecanoyl-[acyl-carrier-protein]:NADP+ oxidoreductase, EC 1.1.1.100
   H+ + NADPH + 3-oxodecanoyl-acp -> NADP + (R)-3-Hydroxydecanoyl-[acyl-carrier protein]  (cytosol)
   Genes: PPDE01000008_1_96
   KEGG R04534; MetaNetX MNXR94941

21. (3R)-3-Hydroxybutanoyl-[acyl-carrier-protein] hydro-lyase, EC 4.2.1.59
   (R)-3-Hydroxydecanoyl-[acyl-carrier protein] <-> H2O + (2E)-Decenoyl-[acp]  (cytosol)
   KEGG R04535; MetaNetX MNXR94876

22. Decanoyl-[acyl-carrier protein]:malonyl-CoA C-acyltransferase(decarboxylating, oxoacyl- and enoyl-reducing), EC 1.3.1.9
   H+ + NADH + (2E)-Decenoyl-[acp] -> NAD + Decanoyl-ACP  (cytosol)
   Genes: PPDE01000008_1_87 or PPDE01000008_1_94
   KEGG R04961; MetaNetX MNXR109252

23. Decanoyl-[acyl-carrier protein]:malonyl-[acyl-carrier-protein] C-acyltransferase (decarboxylating), EC 2.3.1.179, 2.3.1.41
   H+ + Decanoyl-ACP + Malonyl-acyl-carrierprotein- -> CO2 + 3-oxododecanoyl-acp + ACP  (cytosol)
   Genes: PPDE01000008_1_93 or PPDE01000008_1_99
   KEGG R04963; MetaNetX MNXR109254

24. (3R)-3-Hydroxydodecanoyl-[acyl-carrier-protein]:NADP+ oxidoreductase, EC 1.1.1.100
   NADP + D-3-Hydroxydodecanoyl-[acp] <-> H+ + NADPH + 3-oxododecanoyl-acp  (cytosol)
   Genes: PPDE01000008_1_96
   KEGG R04964; MetaNetX MNXR94942

25. (3R)-3-Hydroxypalmitoyl-[acyl-carrier-protein] hydro-lyase, EC 4.2.1.59
   HMA <-> H2O + (2E)-Tetradecenoyl-[acp]  (cytosol)
   KEGG R04568; MetaNetX MNXR94879

26. Tetradecanoyl-[acyl-carrier protein]:malonyl-CoA C-acyltransferase(decarboxylating, oxoacyl- and enoyl-reducing), EC 1.3.1.9
   H+ + NADH + (2E)-Tetradecenoyl-[acp] -> NAD + Myristoyl-ACP  (cytosol)
   Genes: PPDE01000008_1_87 or PPDE01000008_1_94
   KEGG R04966; MetaNetX MNXR109255

27. Tetradecanoyl-[acyl-carrier protein]:malonyl-[acyl-carrier-protein] C-acyltransferase (decarboxylating), EC 2.3.1.179, 2.3.1.41
   H+ + Myristoyl-ACP + Malonyl-acyl-carrierprotein- -> CO2 + 3-oxohexadecanoyl-acp + ACP  (cytosol)
   Genes: PPDE01000008_1_93 or PPDE01000008_1_99
   KEGG R04968; MetaNetX MNXR109257

28. (3R)-3-Hydroxypalmitoyl-[acyl-carrier-protein]:NADP+ oxidoreductase, EC 1.1.1.100
   NADP + R-3-hydroxypalmitoyl-acyl-carrierprotein- <-> H+ + NADPH + 3-oxohexadecanoyl-acp  (cytosol)
   Genes: PPDE01000008_1_96
   KEGG R04543; MetaNetX MNXR94946

29. (3R)-3-Hydroxybutanoyl-[acyl-carrier protein]:NADP+ oxidoreductase, EC 1.1.1.100
   NADP + (R)-3-Hydroxybutanoyl-[acyl-carrier protein] <-> H+ + NADPH + Acetoacetyl-ACP  (cytosol)
   Genes: PPDE01000008_1_96
   KEGG R04533; MetaNetX MNXR94951

30. Acyl-[acyl-carrier-protein]:malonyl-[acyl-carrier-protein] C-acyltransferase (decarboxylating), EC 2.3.1.179, 2.3.1.41
   H+ + Malonyl-acyl-carrierprotein- + Acetyl-ACP -> CO2 + Acetoacetyl-ACP + ACP  (cytosol)
   Genes: PPDE01000008_1_93 or PPDE01000008_1_99
   KEGG R04355; MetaNetX MNXR100912

31. 4-methyl-3-oxo-hexanoyl-ACP:NADP+ oxidoreductase, EC 1.1.1.100
   H+ + NADPH + 4-methyl-3-oxo-hexanoyl-ACP <-> NADP + 4-methyl-3-hydroxy-hexanoyl-ACP  (cytosol)
   Genes: PPDE01000008_1_96

32. 6-methyl-3-oxo-octanoyl-ACP:NADP+ oxidoreductase, EC 1.1.1.100
   H+ + NADPH + 6-methyl-3-oxo-octanoyl-ACP <-> NADP + 6-methyl-3-hydroxy-octanoyl-ACP  (cytosol)
   Genes: PPDE01000008_1_96

33. 8-methyl-3-oxo-decanoyl-ACP:NADP+ oxidoreductase, EC 1.1.1.100
   H+ + NADPH + 8-methyl-3-oxo-decanoyl-ACP <-> NADP + 8-methyl-3-hydroxy-decanoyl-ACP  (cytosol)
   Genes: PPDE01000008_1_96

34. 10-methyl-3-oxo-dodecanoyl-ACP:NADP+ oxidoreductase, EC 1.1.1.100
   H+ + NADPH + 10-methyl-3-oxo-dodecanoyl-ACP <-> NADP + 10-methyl-3-hydroxy-dodecanoyl-ACP  (cytosol)
   Genes: PPDE01000008_1_96

35. 12-methyl-3-oxo-tetra-decanoyl-ACP:NADP+ oxidoreductase, EC 1.1.1.100
   H+ + NADPH + 12-methyl-3-oxo-tetra-decanoyl-ACP <-> NADP + 12-methyl-3-hydroxy-tetra-decanoyl-ACP  (cytosol)
   Genes: PPDE01000008_1_96

36. 14-methyl-3-oxo-hexa-decanoyl-ACP:NADP+ oxidoreductase, EC 1.1.1.100
   H+ + NADPH + 14-methyl-3-oxo-hexa-decanoyl-ACP <-> NADP + 14-methyl-3-hydroxy-hexa-decanoyl-ACP  (cytosol)
   Genes: PPDE01000008_1_96

37. 5-methyl-3-oxo-hexanoyl-ACP:NADP+ oxidoreductase, EC 1.1.1.100
   H+ + NADPH + 5-methyl-3-oxo-hexanoyl-ACP <-> NADP + 5-methyl-3-hydroxy-hexanoyl-ACP  (cytosol)
   Genes: PPDE01000008_1_96

38. 7-methyl-3-oxo-octanoyl-ACP:NADP+ oxidoreductase, EC 1.1.1.100
   H+ + NADPH + 7-methyl-3-oxo-octanoyl-ACP <-> NADP + 7-methyl-3-hydroxy-octanoyl-ACP  (cytosol)
   Genes: PPDE01000008_1_96

39. 9-methyl-3-oxo-decanoyl-ACP:NADP+ oxidoreductase, EC 1.1.1.100
   H+ + NADPH + 9-methyl-3-oxo-decanoyl-ACP <-> NADP + 9-methyl-3-hydroxy-decanoyl-ACP  (cytosol)
   Genes: PPDE01000008_1_96

40. 11-methyl-3-oxo-dodecanoyl-ACP:NADP+ oxidoreductase, EC 1.1.1.100
   H+ + NADPH + 11-methyl-3-oxo-dodecanoyl-ACP <-> NADP + 11-methyl-3-hydroxy-dodecanoyl-ACP  (cytosol)
   Genes: PPDE01000008_1_96

41. 13-methyl-3-oxo-tetra-decanoyl-ACP:NADP+ oxidoreductase, EC 1.1.1.100
   H+ + NADPH + 13-methyl-3-oxo-tetra-decanoyl-ACP <-> NADP + 13-methyl-3-hydroxy-tetra-decanoyl-ACP  (cytosol)
   Genes: PPDE01000008_1_96

42. 15-methyl-3-oxo-hexa-decanoyl-ACP:NADP+ oxidoreductase, EC 1.1.1.100
   H+ + NADPH + 15-methyl-3-oxo-hexa-decanoyl-ACP <-> NADP + 15-methyl-3-hydroxy-hexa-decanoyl-ACP  (cytosol)
   Genes: PPDE01000008_1_96

43. 4-methyl-3-oxo-pentanoyl-ACP:NADP+ oxidoreductase, EC 1.1.1.100
   H+ + NADPH + 4-methyl-3-oxo-pentanoyl-ACP <-> NADP + 4-methyl-3-hydroxy-pentanoyl-ACP  (cytosol)
   Genes: PPDE01000008_1_96

44. 6-methyl-3-oxo-heptanoyl-ACP:NADP+ oxidoreductase, EC 1.1.1.100
   H+ + NADPH + 6-methyl-3-oxo-heptanoyl-ACP <-> NADP + 6-methyl-3-hydroxy-heptanoyl-ACP  (cytosol)
   Genes: PPDE01000008_1_96

45. 8-methyl-3-oxo-nonanoyl-ACP:NADP+ oxidoreductase, EC 1.1.1.100
   H+ + NADPH + 8-methyl-3-oxo-nonanoyl-ACP <-> NADP + 8-methyl-3-hydroxy-nonanoyl-ACP  (cytosol)
   Genes: PPDE01000008_1_96

46. 10-methyl-3-oxo-undecanoyl-ACP:NADP+ oxidoreductase, EC 1.1.1.100
   H+ + NADPH + 10-methyl-3-oxo-undecanoyl-ACP <-> NADP + 10-methyl-3-hydroxy-undecanoyl-ACP  (cytosol)
   Genes: PPDE01000008_1_96

47. 12-methyl-3-oxo-tridecanoyl-ACP:NADP+ oxidoreductase, EC 1.1.1.100
   H+ + NADPH + 12-methyl-3-oxo-tridecanoyl-ACP <-> NADP + 12-methyl-3-hydroxy-tridecanoyl-ACP  (cytosol)
   Genes: PPDE01000008_1_96

48. 14-methyl-3-oxo-pentadecanoyl-ACP:NADP+ oxidoreductase, EC 1.1.1.100
   H+ + NADPH + 14-methyl-3-oxo-pentadecanoyl-ACP <-> NADP + 14-methyl-3-hydroxy-pentadecanoyl-ACP  (cytosol)
   Genes: PPDE01000008_1_96

49. 3-Hydroxyoctodecanoyl-ACP:NADP+ oxidoreductase, EC 1.1.1.100
   H+ + NADPH + 3-Oxooctodecanoyl-ACP <-> NADP + 3-Hydroxyoctodecanoyl-ACP  (cytosol)
   Genes: PPDE01000008_1_96

50. acyl-[acyl-carrier-protein]:NAD+ oxidoreductase, EC 1.3.1.9
   H+ + NADH + trans-2,3-Dehydroacyl-[acyl-carrier protein] -> NAD + Acyl-[acyl-carrier protein]  (cytosol)
   Genes: PPDE01000008_1_87 or PPDE01000008_1_94
   KEGG R01403; MetaNetX MNXR106970

51. (3R)-3-Hydroxypalmitoyl-[acyl-carrier protein] hydro-lyase, EC 4.2.1.59
   R-3-hydroxypalmitoyl-acyl-carrierprotein- <-> H2O + 2-Hexadecenoyl-[acyl-carrier protein]  (cytosol)

52. rxn07579, EC 1.3.1.9
   H+ + NADH + (2E)-Octadecenoyl-[acp] -> NAD + Stearoyl-[acyl-carrier protein]  (cytosol)
   Genes: PPDE01000008_1_87 or PPDE01000008_1_94
   KEGG R07765; MetaNetX MNXR111353

53. 3-oxoacyl-[acyl-carrier-protein] reductase (n-C12:1), EC 1.1.1.100
   H+ + NADPH + 3-oxo-cis-dodec-5-enoyl-[acyl-carrier protein] <-> NADP + (R)-3-hydroxy-cis-dodec-5-enoyl-[acyl-carrier protein]  (cytosol)
   Genes: PPDE01000008_1_96

54. 3-hydroxyacyl-[acyl-carrier-protein] dehydratase (n-C12:1), EC 4.2.1.59
   (R)-3-hydroxy-cis-dodec-5-enoyl-[acyl-carrier protein] -> H2O + trans-3-cis-5-dodecenoyl-[acyl-carrier protein]  (cytosol)

55. enoyl-[acyl-carrier-protein] reductase (NADH) (n-C12:1), EC 1.3.1.9
   H+ + NADH + trans-3-cis-5-dodecenoyl-[acyl-carrier protein] <-> NAD + cis-dodec-5-enoyl-[acyl-carrier protein]  (cytosol)
   Genes: PPDE01000008_1_87 or PPDE01000008_1_94

56. 3-oxoacyl-[acyl-carrier-protein] reductase (n-C14:1), EC 1.1.1.100
   H+ + NADPH + 3-oxo-cis-myristol-7-eoyl-[acyl-carrier protein] <-> NADP + (R)-3-hydroxy-cis-myristol-7-eoyl-[acyl-carrier protein]  (cytosol)
   Genes: PPDE01000008_1_96

57. 3-hydroxyacyl-[acyl-carrier-protein] dehydratase (n-C14:1), EC 4.2.1.59
   (R)-3-hydroxy-cis-myristol-7-eoyl-[acyl-carrier protein] -> H2O + trans-3-cis-7-myristoleoyl-[acyl-carrier protein]  (cytosol)

58. enoyl-[acyl-carrier-protein] reductase (NADH) (n-C14:1), EC 1.3.1.9
   H+ + NADH + trans-3-cis-7-myristoleoyl-[acyl-carrier protein] <-> NAD + Tetradecenoyl-ACP  (cytosol)
   Genes: PPDE01000008_1_87 or PPDE01000008_1_94

59. 3-oxoacyl-[acyl-carrier-protein] reductase (n-C16:1), EC 1.1.1.100
   H+ + NADPH + 3-oxo-cis-palm-9-eoyl-[acyl-carrier protein] <-> NADP + (R)-3-hydroxy-cis-palm-9-eoyl-[acyl-carrier protein]  (cytosol)
   Genes: PPDE01000008_1_96

60. 3-hydroxyacyl-[acyl-carrier-protein] dehydratase (n-C16:1), EC 4.2.1.59
   (R)-3-hydroxy-cis-palm-9-eoyl-[acyl-carrier protein] -> H2O + trans-3-cis-9-palmitoleoyl-[acyl-carrier protein]  (cytosol)

61. enoyl-[acyl-carrier-protein] reductase (NADH) (n-C16:1), EC 1.3.1.9
   H+ + NADH + trans-3-cis-9-palmitoleoyl-[acyl-carrier protein] <-> NAD + Hexadecenoyl-ACP  (cytosol)
   Genes: PPDE01000008_1_87 or PPDE01000008_1_94

62. 3-oxoacyl-[acyl-carrier-protein] reductase (n-C18:0), EC 1.1.1.100
   H+ + NADPH + 3-Oxooctadecanoyl-[acyl-carrier protein] <-> NADP + R-3-Hydroxyoctadecanoyl-acyl-carrierprotein-  (cytosol)
   Genes: PPDE01000008_1_96

63. 3-hydroxyacyl-[acyl-carrier-protein] dehydratase (n-C18:0), EC 4.2.1.59
   R-3-Hydroxyoctadecanoyl-acyl-carrierprotein- -> H2O + trans-octadec-2-enoyl-[acyl-carrier protein]  (cytosol)
   KEGG R07764; MetaNetX MNXR94883

64. 3-oxoacyl-[acyl-carrier-protein] reductase (n-C18:1), EC 1.1.1.100
   H+ + NADPH + 3-oxo-cis-vacc-11-enoyl-[acyl-carrier protein] <-> NADP + (R)-3-hydroxy-cis-vacc-11-enoyl-[acyl-carrier protein]  (cytosol)
   Genes: PPDE01000008_1_96

65. 3-hydroxyacyl-[acyl-carrier-protein] dehydratase (n-C18:1), EC 4.2.1.59
   (R)-3-hydroxy-cis-vacc-11-enoyl-[acyl-carrier protein] -> H2O + trans-3-cis-11-vacceoyl-[acyl-carrier protein]  (cytosol)

66. enoyl-[acyl-carrier-protein] reductase (NADH) (n-C18:1), EC 1.3.1.9
   H+ + NADH + trans-3-cis-11-vacceoyl-[acyl-carrier protein] <-> NAD + Octadecenoyl-ACP  (cytosol)
   Genes: PPDE01000008_1_87 or PPDE01000008_1_94